A KEGG organism pathway
Organism: Flammeovirga kamogawensis (Prokaryotes > Bacteria > Bacteroidota > Flammeovirga) (part 5 of 7)
Projected from a reference pathway through KEGG orthologs, so not all of it need apply to this organism.

Further reactions
  D-Erythrose 4-phosphate + Glycerone phosphate <=> Sedoheptulose 1,7-bisphosphate. Sedoheptulose 1,7-bisphosphate <=> Glycerone phosphate + D-Erythrose 4-phosphate (R01829, EC 4.1.2.13). Catalysed by fructose-bisphosphate aldolase, class II: fbaA.
  5'-Methylthioadenosine <=> S-Methyl-5-thio-D-ribose 1-phosphate. 5'-Methylthioadenosine + Orthophosphate <=> Adenine + S-Methyl-5-thio-D-ribose 1-phosphate (R01402, EC 2.4.2.28). Catalysed by purine-nucleoside/S-methyl-5'-thioadenosine phosphorylase / adenosine deaminase: pgeF.
  Sirohydrochlorin <=> Cobalt-sirohydrochlorin. Sirohydrochlorin + Cobalt ion <=> Cobalt-sirohydrochlorin + 2 H+ (R05807, EC 4.99.1.3). Catalysed by sirohydrochlorin cobaltochelatase: KM029_20910.
  Cobalt-sirohydrochlorin <=> Cobalt-factor III. Cobalt-sirohydrochlorin + S-Adenosyl-L-methionine <=> Cobalt-factor III + S-Adenosyl-L-homocysteine (R05808, EC 2.1.1.151). Catalysed by precorrin-2/cobalt-factor-2 C20-methyltransferase: cobI (KM029_20915).
  Cobalt-precorrin 5B <=> Cobalt-precorrin 6. Cobalt-precorrin 5B + S-Adenosyl-L-methionine <=> Cobalt-precorrin 6 + S-Adenosyl-L-homocysteine (R07773, EC 2.1.1.195). Catalysed by cobalt-precorrin-5B (C1)-methyltransferase: cbiD (KM029_20940).
  Cobalt-dihydro-precorrin 6 <=> Cobalt-precorrin 7. Cobalt-dihydro-precorrin 6 + S-Adenosyl-L-methionine <=> Cobalt-precorrin 7 + S-Adenosyl-L-homocysteine + CO2 (R07774, EC 2.1.1.196). Catalysed by precorrin-6B C5,15-methyltransferase / cobalt-precorrin-6B C5,C15-methyltransferase: cbiE (KM029_20925).
  Cobalt-precorrin 7 <=> Cobalt-precorrin 8. Cobalt-precorrin 7 + S-Adenosyl-L-methionine <=> Cobalt-precorrin 8 + S-Adenosyl-L-homocysteine (R07775, EC 2.1.1.289). Catalysed by precorrin-6B C5,15-methyltransferase / cobalt-precorrin-6B C5,C15-methyltransferase: cbiE.
  Cobyrinate <=> Cob(II)yrinate a,c diamide. Cobyrinate + 2 L-Glutamine + 2 ATP + 2 H2O <=> Cob(II)yrinate a,c diamide + 2 L-Glutamate + 2 ADP + 2 Orthophosphate (R05815, EC 6.3.5.11). Catalysed by cobyrinic acid a,c-diamide synthase: KM029_20960.
  (S)-3-Hydroxy-3-methylglutaryl-CoA <=> (R)-Mevalonate. (R)-Mevalonate + CoA + 2 NADP+ <=> (S)-3-Hydroxy-3-methylglutaryl-CoA + 2 NADPH + 2 H+ (R02082, EC 1.1.1.34). Catalysed by hydroxymethylglutaryl-CoA reductase (NADPH): KM029_00290.
  5-Oxopentanoate <=> Glutarate. 5-Oxopentanoate + NAD+ + H2O <=> Glutarate + NADH + H+ (R02401, EC 1.2.1.20). Catalysed by succinate-semialdehyde dehydrogenase / glutarate-semialdehyde dehydrogenase: KM029_22795, KM029_23735, KM029_26025.
  (S)-2-Hydroxyglutarate <=> 2-Oxoglutarate. (S)-2-Hydroxyglutarate + Quinone <=> 2-Oxoglutarate + Hydroquinone (R12217, EC 1.1.5.13). Catalysed by (S)-2-hydroxyglutarate dehydrogenase: lhgO (KM029_00620).
  Glutaryl-CoA <=> Crotonoyl-CoA. Glutaryl-CoA + Electron-transferring flavoprotein <=> Crotonoyl-CoA + Reduced electron-transferring flavoprotein + CO2 (R02488, EC 1.3.8.6). Catalysed by glutaryl-CoA dehydrogenase: KM029_02055.
  Precorrin 2 <=> Precorrin 3A. S-Adenosyl-L-methionine + Precorrin 2 <=> S-Adenosyl-L-homocysteine + Precorrin 3A + H+ (R03948, EC 2.1.1.130). Catalysed by precorrin-2/cobalt-factor-2 C20-methyltransferase: cobI.
  Precorrin 6Y <=> Precorrin 8X. 2 S-Adenosyl-L-methionine + Precorrin 6Y <=> 2 S-Adenosyl-L-homocysteine + Precorrin 8X + CO2 (R05149, EC 2.1.1.132). Catalysed by precorrin-6B C5,15-methyltransferase / cobalt-precorrin-6B C5,C15-methyltransferase: cbiE.
  Hydrogenobyrinate <=> Hydrogenobyrinate a,c diamide. Hydrogenobyrinate + 2 L-Glutamine + 2 ATP + 2 H2O <=> Hydrogenobyrinate a,c diamide + 2 Orthophosphate + 2 L-Glutamate + 2 ADP (R05224, EC 6.3.5.9). Catalysed by cobyrinic acid a,c-diamide synthase: KM029_20960.
  Hydrogenobyrinate a,c diamide <=> Cob(II)yrinate a,c diamide. Hydrogenobyrinate a,c diamide + Cobalt ion + ATP + H2O <=> Cob(II)yrinate a,c diamide + Orthophosphate + ADP + H+ (R05227, EC 6.6.1.2). Catalysed by cobaltochelatase CobN: cobN (KM029_20975).
  D-Glycerate <=> 2-Phospho-D-glycerate. D-Glycerate + ATP <=> 2-Phospho-D-glycerate + ADP (R08572, EC 2.7.1.165). Catalysed by glycerate 2-kinase: KM029_03785.
  2-Phosphoglycolate <=> Glycolate. 2-Phosphoglycolate + H2O <=> Glycolate + Orthophosphate (R01334, EC 3.1.3.18). Catalysed by phosphoglycolate phosphatase: KM029_02515.
  Uridine <=> alpha-D-Ribose 1-phosphate. Uridine + Orthophosphate <=> Uracil + alpha-D-Ribose 1-phosphate (R01876, EC 2.4.2.2). Catalysed by pyrimidine-nucleoside phosphorylase: KM029_03715.
  2-Methoxy-6-all-trans-polyprenyl-1,4-benzoquinol <=> 5-Methoxy-2-methyl-3-(all-trans-polyprenyl)benzene-1,4-diol. S-Adenosyl-L-methionine + 2-Methoxy-6-all-trans-polyprenyl-1,4-benzoquinol <=> S-Adenosyl-L-homocysteine + 5-Methoxy-2-methyl-3-(all-trans-polyprenyl)benzene-1,4-diol (R09737, EC 2.1.1.201). Catalysed by demethylmenaquinone methyltransferase / 2-methoxy-6-polyprenyl-1,4-benzoquinol methylase: ubiE.
  UDP-glucose <=> UDP-glucuronate. UDP-glucose + H2O + 2 NAD+ <=> UDP-glucuronate + 2 NADH + 2 H+ (R00286, EC 1.1.1.22). Catalysed by UDPglucose 6-dehydrogenase: KM029_11535.
  D-Glucuronate <=> L-Gulonate. L-Gulonate + NADP+ <=> D-Glucuronate + NADPH + H+ (R01481, EC 1.1.1.2). Catalysed by alcohol dehydrogenase (NADP+): KM029_07435.
  (GlcA)2 (GlcN)1 (GlcNAc)1 (LIdoA)1 (S)4 <=> (GlcA)2 (GlcN)1 (GlcNAc)1 (LIdoA)1 (S)3. G13034 + H2O <=> G13035 + Sulfate (R07812, EC 3.1.6.13). Catalysed by iduronate 2-sulfatase: KM029_23090, KM029_26055.
  (GlcA)2 (GlcN)1 (GlcNAc)1 (S)3 <=> (GlcA)2 (GlcN)1 (GlcNAc)1 (S)2. G13036 + H2O <=> G13037 + Sulfate (R07814, EC 3.10.1.1). Catalysed by N-sulfoglucosamine sulfohydrolase: KM029_22985, KM029_24865.
  (3S)-3-Hydroxyadipyl-CoA <=> 3-Oxoadipyl-CoA. (3S)-3-Hydroxyadipyl-CoA + NAD+ <=> 3-Oxoadipyl-CoA + NADH + H+ (R06941, EC 1.1.1.157). Catalysed by 3-hydroxybutyryl-CoA dehydrogenase: KM029_01955.
  3-Oxoadipyl-CoA <=> Succinyl-CoA. Succinyl-CoA + Acetyl-CoA <=> CoA + 3-Oxoadipyl-CoA (R00829, EC 2.3.1.16). Catalysed by acetyl-CoA acyltransferase: KM029_14140.
  Coenzyme M 7-mercaptoheptanoylthreonine-phosphate heterodisulfide <=> Coenzyme B + Coenzyme M. Coenzyme M 7-mercaptoheptanoylthreonine-phosphate heterodisulfide + Dihydromethanophenazine <=> Coenzyme B + Coenzyme M + Methanophenazine (R04540, EC 1.8.98.1). Catalysed by heterodisulfide reductase subunit D: KM029_01455.
  Indoleglycerol phosphate <=> Indole. Indoleglycerol phosphate <=> Indole + D-Glyceraldehyde 3-phosphate (R02340, EC 4.2.1.20). Catalysed by tryptophan synthase alpha chain: KM029_10100; tryptophan synthase beta chain: trpB.
  Nitric oxide <=> Nitrous oxide. 2 Nitric oxide + 2 Ferrocytochrome c + 2 H+ <=> Nitrous oxide + 2 Ferricytochrome c + H2O (R00294, EC 1.7.2.5). Catalysed by nitric oxide reductase subunit B: KM029_22155.
  Acetate <=> Acetyl-CoA. ATP + Acetate + CoA <=> AMP + Diphosphate + Acetyl-CoA (R00235, EC 6.2.1.1). Catalysed by acetyl-CoA synthetase: acs (KM029_01380).
  5,10-Methylenetetrahydrofolate <=> 5-Methyltetrahydrofolate. 5-Methyltetrahydrofolate + NAD+ <=> 5,10-Methylenetetrahydrofolate + NADH + H+ (R07168, EC 1.5.1.54). Catalysed by methylenetetrahydrofolate reductase (NADH): metF (KM029_08870).
  2-Oxo-3-hydroxy-4-phosphobutanoate <=> O-Phospho-4-hydroxy-L-threonine. O-Phospho-4-hydroxy-L-threonine + 2-Oxoglutarate <=> 2-Oxo-3-hydroxy-4-phosphobutanoate + L-Glutamate (R05085, EC 2.6.1.52). Catalysed by phosphoserine aminotransferase: KM029_01355.
  3-Amino-2-oxopropyl phosphate <=> Pyridoxine phosphate. 3-Amino-2-oxopropyl phosphate + 1-Deoxy-D-xylulose 5-phosphate <=> Pyridoxine phosphate + Orthophosphate + 2 H2O (R05838, EC 2.6.99.2). Catalysed by pyridoxine 5-phosphate synthase: KM029_17655.
  Pyridoxine phosphate <=> Pyridoxal phosphate. Pyridoxine phosphate + Oxygen <=> Hydrogen peroxide + Pyridoxal phosphate (R00278, EC 1.4.3.5). Catalysed by pyridoxamine 5'-phosphate oxidase: pdxH (KM029_17620).
  2-Dehydro-3-deoxy-D-galactonate <=> 2-Dehydro-3-deoxy-6-phospho-D-galactonate. ATP + 2-Dehydro-3-deoxy-D-galactonate <=> ADP + 2-Dehydro-3-deoxy-6-phospho-D-galactonate (R03387, EC 2.7.1.58). Catalysed by 2-dehydro-3-deoxygalactonokinase: KM029_22800, KM029_26020.
  Thiamin monophosphate <=> Thiamine. Thiamin monophosphate + H2O <=> Thiamine + Orthophosphate (R02135, EC 3.1.3.1, 3.1.3.100). Catalysed by alkaline phosphatase: KM029_23845; ribosome biogenesis GTPase / thiamine phosphate phosphatase: rsgA (KM029_08090), rsgA (KM029_08775).
  Thiamine <=> Thiamin diphosphate. ATP + Thiamine <=> AMP + Thiamin diphosphate (R00619, EC 2.7.6.2). Catalysed by thiamine pyrophosphokinase: KM029_18595.
  17alpha-Hydroxyprogesterone <=> 5alpha-Pregnan-17alpha-ol-3,20-dione. 5alpha-Pregnan-17alpha-ol-3,20-dione + NADP+ <=> 17alpha-Hydroxyprogesterone + NADPH + H+ (R13215, EC 1.3.1.22). Catalysed by 3-oxo-5-alpha-steroid 4-dehydrogenase 1: KM029_07525.
  2-trans,6-trans-Farnesal <=> Farnesoic acid. 2-trans,6-trans-Farnesal + NAD+ + H2O <=> Farnesoic acid + NADH + H+ (R08146, EC 1.2.1.3). Catalysed by aldehyde dehydrogenase (NAD+): KM029_12610.
  5-Hydroxyisourate <=> 5-Hydroxy-2-oxo-4-ureido-2,5-dihydro-1H-imidazole-5-carboxylate. 5-Hydroxyisourate + H2O <=> 5-Hydroxy-2-oxo-4-ureido-2,5-dihydro-1H-imidazole-5-carboxylate (R06601, EC 3.5.2.17). Catalysed by 5-hydroxyisourate hydrolase: uraH (KM029_14070).
  L-Threonine <=> 2-Oxobutanoate. L-Threonine <=> 2-Oxobutanoate + Ammonia (R00996, EC 4.3.1.19). Catalysed by threonine dehydratase: ilvA (KM029_16970).
  (Gal)1 (GlcNAc)2 (S)1 <=> (Gal)1 (GlcNAc)1 (S)1. G13074 + H2O <=> G01391 + N-Acetyl-D-glucosamine (R07809, EC 3.2.1.52). Catalysed by hexosaminidase: KM029_02850, KM029_06150, KM029_21905.
  (Gal)1 (GlcNAc)2 (S)2 <=> (Gal)1 (GlcNAc)1 (S)1. G13073 + H2O <=> G01391 + N-Acetyl-D-glucosamine 6-sulfate (R07810, EC 3.2.1.52). Catalysed by hexosaminidase: KM029_02850, KM029_06150, KM029_21905.
  L-Cystathionine <=> L-Cysteine. L-Cystathionine + H2O <=> L-Cysteine + Ammonia + 2-Oxobutanoate (R01001, EC 4.4.1.1). Catalysed by cystathionine gamma-lyase: KM029_11385.
  7,8-Dihydroneopterin 3'-triphosphate <=> 6-Pyruvoyltetrahydropterin. 7,8-Dihydroneopterin 3'-triphosphate <=> 6-Pyruvoyltetrahydropterin + Triphosphate (R04286, EC 4.2.3.12). Catalysed by 6-pyruvoyltetrahydropterin/6-carboxytetrahydropterin synthase: KM029_00455, KM029_00525, KM029_08935.
  L-Tyrosine <=> Tyramine. L-Tyrosine <=> Tyramine + CO2 (R00736, EC 4.1.1.25). Catalysed by tyrosine decarboxylase / aspartate 1-decarboxylase: KM029_22935.
  Ammonia <=> L-Glutamine. ATP + L-Glutamate + Ammonia <=> ADP + Orthophosphate + L-Glutamine (R00253, EC 6.3.1.2). Catalysed by glutamine synthetase: KM029_00915, KM029_06245, KM029_08615.
  N-Acetylornithine <=> L-Ornithine. N-Acetylornithine + H2O <=> Acetate + L-Ornithine (R00669, EC 3.5.1.16). Catalysed by acetylornithine deacetylase: KM029_07595.
  L-Arginine <=> L-Ornithine + Urea. L-Arginine + H2O <=> L-Ornithine + Urea (R00551, EC 3.5.3.1). Catalysed by arginase: rocF (KM029_00935).
  Propanoyl-CoA <=> Propenoyl-CoA. Electron-transferring flavoprotein + Propanoyl-CoA <=> Reduced electron-transferring flavoprotein + Propenoyl-CoA (R04432, EC 1.3.8.1). Catalysed by butyryl-CoA dehydrogenase: KM029_14540.
  (GlcNAc)2 (Man)8 (Asn)1 <=> (GlcNAc)2 (Man)5 (Asn)1. G10694 + 3 H2O <=> G00012 + 3 D-Mannose (R12479, EC 3.2.1.113). Catalysed by mannosyl-oligosaccharide alpha-1,2-mannosidase: KM029_26165.
  (GalNAc)2 (GlcA)1 (LIdoA)1 (S)3 <=> (GalNAc)2 (GlcA)1 (LIdoA)1 (S)2. G13041 + H2O <=> G13042 + Sulfate (R07821, EC 3.1.6.13). Catalysed by iduronate 2-sulfatase: KM029_23090, KM029_26055.
  UDP-glucose <=> Amylose. UDP-glucose + Amylose <=> UDP + Amylose (R00292, EC 2.4.1.11). Catalysed by glycogen synthase: KM029_01275.
  L-Serine <=> Pyruvate. L-Serine <=> Pyruvate + Ammonia (R00220, EC 4.3.1.17, 4.3.1.19). Catalysed by L-serine dehydratase: sdaAB (KM029_03500), sdaAA (KM029_10520); threonine dehydratase: ilvA.
  3-Aminopropanal <=> beta-Alanine. 3-Aminopropanal + NAD+ + H2O <=> beta-Alanine + NADH + H+ (R00904, EC 1.2.1.3). Catalysed by aldehyde dehydrogenase (NAD+): KM029_12610.
  8-Amino-7-(carboxyamino)nonanoate <=> Dethiobiotin. 8-Amino-7-(carboxyamino)nonanoate + ATP <=> Dethiobiotin + ADP + Orthophosphate (R12934, EC 6.3.3.3). Catalysed by dethiobiotin synthetase: bioD.
  L-Histidine <=> Hercynine. L-Histidine + 3 S-Adenosyl-L-methionine + H+ <=> Hercynine + 3 S-Adenosyl-L-homocysteine (R01169, EC 2.1.1.44). Catalysed by L-histidine Nalpha-methyltransferase: egtD (KM029_12135).
  Decaprenol phosphate + UDP-N-acetyl-D-glucosamine <=> GlcNAc-pyrophosphoryldecaprenol. UDP-N-acetyl-D-glucosamine + Decaprenol phosphate <=> UMP + GlcNAc-pyrophosphoryldecaprenol (R12075, EC 2.7.8.35). Catalysed by UDP-GlcNAc:undecaprenyl-phosphate/decaprenyl-phosphate GlcNAc-1-phosphate transferase: KM029_06000, KM029_17600.
  Testosterone <=> Dihydrotestosterone. Dihydrotestosterone + NADP+ <=> Testosterone + NADPH + H+ (R02497, EC 1.3.1.22). Catalysed by 3-oxo-5-alpha-steroid 4-dehydrogenase 1: KM029_07525.
  1D-myo-Inositol 3-phosphate <=> myo-Inositol. 1D-myo-Inositol 3-phosphate + H2O <=> myo-Inositol + Orthophosphate (R01187, EC 3.1.3.25). Catalysed by myo-inositol-1(or 4)-monophosphatase: KM029_17860, KM029_24350.
  (S)-Malate <=> Pyruvate + CO2. (S)-Malate + NADP+ <=> Pyruvate + CO2 + NADPH + H+ (R00216, EC 1.1.1.40). Catalysed by malate dehydrogenase (oxaloacetate-decarboxylating)(NADP+): KM029_06525.
  1-Acyl-sn-glycerol 3-phosphate <=> Phosphatidate. Phosphatidate + CoA <=> 1-Acyl-sn-glycerol 3-phosphate + Acyl-CoA (R02241, EC 2.3.1.51). Catalysed by 1-acyl-sn-glycerol-3-phosphate acyltransferase: KM029_11265.
  2,5-Dioxopentanoate <=> 2-Oxoglutarate. 2,5-Dioxopentanoate + NADP+ + H2O <=> 2-Oxoglutarate + NADPH + H+ (R00264, EC 1.2.1.3). Catalysed by aldehyde dehydrogenase (NAD+): KM029_12610.
  alpha-Carotene <=> Zeinoxanthin. alpha-Carotene + 2 Reduced ferredoxin + H+ + Oxygen <=> Zeinoxanthin + 2 Oxidized ferredoxin + H2O (R07530, EC 1.14.15.24). Catalysed by beta-carotene 3-hydroxylase: KM029_05560.
  Canthaxanthin <=> Phoenicoxanthin. Canthaxanthin + 2 Reduced ferredoxin + H+ + Oxygen <=> Phoenicoxanthin + 2 Oxidized ferredoxin + H2O (R07568, EC 1.14.15.24). Catalysed by beta-carotene 3-hydroxylase: KM029_05560.
  Phoenicoxanthin <=> Astaxanthin. Phoenicoxanthin + 2 Reduced ferredoxin + H+ + Oxygen <=> Astaxanthin + 2 Oxidized ferredoxin + H2O (R07572, EC 1.14.15.24). Catalysed by beta-carotene 3-hydroxylase: KM029_05560.
  1,6-Anhydro-N-acetyl-beta-muramate <=> N-Acetylmuramic acid 6-phosphate. ATP + 1,6-Anhydro-N-acetyl-beta-muramate + H2O <=> ADP + N-Acetylmuramic acid 6-phosphate (R12755, EC 2.7.1.170). Catalysed by anhydro-N-acetylmuramic acid kinase: KM029_18530.
  Prephenate <=> 3-(4-Hydroxyphenyl)pyruvate. Prephenate + NAD+ <=> 3-(4-Hydroxyphenyl)pyruvate + CO2 + NADH + H+ (R01728, EC 1.3.1.12). Catalysed by prephenate dehydrogenase: KM029_06960.
  alpha-D-Glucose 6-phosphate <=> D-Glucose 1-phosphate. D-Glucose 1-phosphate <=> alpha-D-Glucose 6-phosphate (R00959, EC 5.4.2.2). Catalysed by phosphoglucomutase: KM029_06135.
  L-Arogenate <=> L-Phenylalanine. L-Arogenate <=> L-Phenylalanine + H2O + CO2 (R00691, EC 4.2.1.51). Catalysed by chorismate mutase / prephenate dehydratase: pheA.
  L-Glutamate 5-semialdehyde <=> L-Glutamate. L-Glutamate 5-semialdehyde + NADP+ + H2O <=> L-Glutamate + NADPH + H+ (R13148, EC 1.2.1.88). Catalysed by 1-pyrroline-5-carboxylate dehydrogenase: pruA (KM029_14030).
  Nitrate <=> Nitrite. Nitrite + H2O + 2 Oxidized ferredoxin <=> Nitrate + 2 Reduced ferredoxin (R00791, EC 1.7.7.2). Catalysed by ferredoxin-nitrate reductase: KM029_00160.
  Hexadecanoic acid <=> Palmitoyl-CoA. ATP + Hexadecanoic acid + CoA <=> AMP + Palmitoyl-CoA + Diphosphate (R01280, EC 6.2.1.3). Catalysed by long-chain-fatty-acid---CoA ligase: KM029_06300, KM029_07110, KM029_08840, KM029_11765, KM029_24450.
  Ubiquinone + NADH + H+ => Ubiquinol + NAD+. Ubiquinone + NADH + H+ + 4 H+ <=> Ubiquinol + NAD+ + 4 H+ (R11945, EC 7.1.1.2). Catalysed by NADH-quinone oxidoreductase subunit A: KM029_10515; NADH-quinone oxidoreductase subunit B: nuoB (KM029_11575); NADH-quinone oxidoreductase subunit C: KM029_11580; NADH-quinone oxidoreductase subunit D: KM029_04650; NADH-quinone oxidoreductase subunit H: KM029_01250; NADH-quinone oxidoreductase subunit I: KM029_03230; NADH-quinone oxidoreductase subunit J: KM029_03225; NADH-quinone oxidoreductase subunit K: nuoK (KM029_01575); NADH-quinone oxidoreductase subunit L: KM029_01580; NADH-quinone oxidoreductase subunit M: KM029_01585; NADH-quinone oxidoreductase subunit N: KM029_01590.
  D-Ribose 5-phosphate <=> 5-Phospho-alpha-D-ribose 1-diphosphate. ATP + D-Ribose 5-phosphate <=> AMP + 5-Phospho-alpha-D-ribose 1-diphosphate (R01049, EC 2.7.6.1). Catalysed by ribose-phosphate pyrophosphokinase: KM029_12965.
  2-Oxoadipate <=> Glutaryl-CoA. 2-Oxoadipate + CoA + NAD+ <=> Glutaryl-CoA + CO2 + NADH + H+ (R01933, EC 1.2.1.-). Catalysed by dihydrolipoyl dehydrogenase: lpdA; 2-oxoglutarate dehydrogenase E2 component (dihydrolipoamide succinyltransferase): odhB, KM029_10085.
  Cadaverine <=> N-Hydroxycadaverine. Cadaverine + FADH2 + Oxygen <=> N-Hydroxycadaverine + FAD + H2O (R13598, EC 1.14.13.-). Catalysed by putrescine/cadaverine/1,3-diaminopropane N-hydroxylase: KM029_19415.
  Malonyl-[acyl-carrier protein] + Hexadecanoyl-[acp] <=> 3-Oxostearoyl-[acp]. Hexadecanoyl-[acp] + Malonyl-[acyl-carrier protein] <=> 3-Oxostearoyl-[acp] + Acyl-carrier protein + CO2 (R07762, EC 2.3.1.179). Catalysed by 3-oxoacyl-[acyl-carrier-protein] synthase II: fabF.
  3-Oxostearoyl-[acp] <=> (3R)-3-Hydroxyoctadecanoyl-[acyl-carrier protein]. 3-Oxostearoyl-[acp] + NADPH + H+ <=> (3R)-3-Hydroxyoctadecanoyl-[acyl-carrier protein] + NADP+ (R07763, EC 1.1.1.100). Catalysed by 3-oxoacyl-[acyl-carrier protein] reductase: KM029_06600, KM029_07135, fabG, KM029_18345, KM029_25610.
  (2E)-Octadecenoyl-[acp] <=> Octadecanoyl-[acyl-carrier protein]. (2E)-Octadecenoyl-[acp] + NADH + H+ <=> Octadecanoyl-[acyl-carrier protein] + NAD+ (R07765, EC 1.3.1.9). Catalysed by enoyl-[acyl-carrier protein] reductase II: KM029_01885.
  Links beta-Carotene and Zeaxanthin. beta-Carotene + 4 Reduced ferredoxin + 2 H+ + 2 Oxygen <=> Zeaxanthin + 4 Oxidized ferredoxin + 2 H2O (R09747, EC 1.14.15.24). Catalysed by beta-carotene 3-hydroxylase: KM029_05560.
  Acyl-carrier protein <=> Pantetheine 4'-phosphate. Acyl-carrier protein + H2O <=> Pantetheine 4'-phosphate + Apo-[acyl-carrier protein] (R01623, EC 3.1.4.14). Catalysed by acyl carrier protein phosphodiesterase: KM029_05640.
  Acetoacetyl-CoA <=> Acetoacetate. ATP + Acetoacetate + CoA <=> AMP + Diphosphate + Acetoacetyl-CoA (R01357, EC 6.2.1.16). Catalysed by acetoacetyl-CoA synthetase: KM029_24070.
  Acetoacetyl-CoA <=> (S)-3-Hydroxybutanoyl-CoA. (S)-3-Hydroxybutanoyl-CoA + NADP+ <=> Acetoacetyl-CoA + NADPH + H+ (R01976, EC 1.1.1.157). Catalysed by 3-hydroxybutyryl-CoA dehydrogenase: KM029_01955.
  Crotonoyl-CoA <=> Butanoyl-CoA. Butanoyl-CoA + NAD+ <=> Crotonoyl-CoA + NADH + H+ (R01171, EC 1.3.1.44). Catalysed by enoyl-[acyl-carrier protein] reductase / trans-2-enoyl-CoA reductase (NAD+): KM029_09335.
  Propanoyl-CoA <=> Propanoyl phosphate. Propanoyl-CoA + Orthophosphate <=> Propanoyl phosphate + CoA (R00921, EC 2.3.1.8). Catalysed by phosphate acetyltransferase: pta.
  Propanoyl-CoA <=> 2-Methylacetoacetyl-CoA. Propanoyl-CoA + Acetyl-CoA <=> CoA + 2-Methylacetoacetyl-CoA (R00927, EC 2.3.1.16). Catalysed by acetyl-CoA acyltransferase: KM029_14140.
  2,5-Dichloro-4-oxohex-2-enedioate <=> 2,5-Dichloro-carboxymethylenebut-2-en-4-olide. 2,5-Dichloro-carboxymethylenebut-2-en-4-olide + H2O <=> 2,5-Dichloro-4-oxohex-2-enedioate (R06835, EC 3.1.1.45). Catalysed by carboxymethylenebutenolidase: KM029_11925.
  L-Glutamate <=> L-Glutamine. L-Glutamine + H2O <=> L-Glutamate + Ammonia (R00256, EC 3.5.1.2, 6.3.5.5). Catalysed by glutaminase: KM029_08560; carbamoyl-phosphate synthase large subunit: carB; carbamoyl-phosphate synthase small subunit: carA.
  2-Oxoglutaramate <=> 2-Oxoglutarate. 2-Oxoglutaramate + H2O <=> 2-Oxoglutarate + Ammonia (R00269, EC 3.5.1.3). Catalysed by omega-amidase: KM029_01660.
  L-Glutamate <=> D-Glutamate (R00260, EC 5.1.1.3). Catalysed by glutamate racemase: murI (KM029_07265).
  2-Oxoglutarate <=> L-Glutamate. 2 L-Glutamate + NADP+ <=> L-Glutamine + 2-Oxoglutarate + NADPH + H+ (R00114, EC 1.4.1.13). Catalysed by glutamate synthase (NADPH) large chain: gltB; glutamate synthase (NADPH) small chain: KM029_00725.
  L-Glutamate <=> (S)-1-Pyrroline-5-carboxylate. (S)-1-Pyrroline-5-carboxylate + NAD+ + 2 H2O <=> L-Glutamate + NADH + H+ (R00707, EC 1.2.1.88). Catalysed by 1-pyrroline-5-carboxylate dehydrogenase: pruA.
  2-Oxoglutarate <=> L-Glutamate. L-Glutamate + NAD+ + H2O <=> 2-Oxoglutarate + Ammonia + NADH + H+ (R00243, EC 1.4.1.3). Catalysed by glutamate dehydrogenase (NAD(P)+): KM029_15895.
  (4R)-4-Hydroxy-2-oxoglutarate <=> L-erythro-4-Hydroxyglutamate. L-erythro-4-Hydroxyglutamate + 2-Oxoglutarate <=> (4R)-4-Hydroxy-2-oxoglutarate + L-Glutamate (R05052, EC 2.6.1.1). Catalysed by aspartate aminotransferase: KM029_10645.
  L-erythro-4-Hydroxyglutamate <=> L-1-Pyrroline-3-hydroxy-5-carboxylate. L-1-Pyrroline-3-hydroxy-5-carboxylate + NAD+ + 2 H2O <=> L-erythro-4-Hydroxyglutamate + NADH + H+ (R04444, EC 1.2.1.88). Catalysed by 1-pyrroline-5-carboxylate dehydrogenase: pruA.
  L-erythro-4-Hydroxyglutamate <=> L-1-Pyrroline-3-hydroxy-5-carboxylate. L-1-Pyrroline-3-hydroxy-5-carboxylate + NADP+ + 2 H2O <=> L-erythro-4-Hydroxyglutamate + NADPH + H+ (R04445, EC 1.2.1.88). Catalysed by 1-pyrroline-5-carboxylate dehydrogenase: pruA.
  L-erythro-4-Hydroxyglutamate <=> L-4-Hydroxyglutamate semialdehyde. L-erythro-4-Hydroxyglutamate + NADH + H+ <=> L-4-Hydroxyglutamate semialdehyde + NAD+ + H2O (R05051, EC 1.2.1.88). Catalysed by 1-pyrroline-5-carboxylate dehydrogenase: pruA.
  Glycolaldehyde <=> Glycolate. Glycolaldehyde + NAD+ + H2O <=> Glycolate + NADH + H+ (R01333, EC 1.2.1.21). Catalysed by lactaldehyde dehydrogenase / glycolaldehyde dehydrogenase: aldA (KM029_21050).
  Pyridoxine <=> Pyridoxine phosphate. ATP + Pyridoxine <=> ADP + Pyridoxine phosphate (R01909, EC 2.7.1.35). Catalysed by pyridoxine kinase: pdxY (KM029_24125).
  Glycine <=> L-2-Amino-3-oxobutanoic acid. Acetyl-CoA + Glycine <=> CoA + L-2-Amino-3-oxobutanoic acid (R00371, EC 2.3.1.29). Catalysed by glycine C-acetyltransferase: KM029_03130, kbl (KM029_23280).
  Glycine <=> L-Threonine. L-Threonine <=> Glycine + Acetaldehyde (R00751, EC 4.1.2.48). Catalysed by threonine aldolase: KM029_14305.
  L-Threonine <=> L-2-Amino-3-oxobutanoic acid. L-Threonine + NAD+ <=> L-2-Amino-3-oxobutanoic acid + NADH + H+ (R01465, EC 1.1.1.103). Catalysed by threonine 3-dehydrogenase: tdh (KM029_23275).
  Acetate <=> Acetyl adenylate. ATP + Acetate <=> Diphosphate + Acetyl adenylate (R00316, EC 6.2.1.1). Catalysed by acetyl-CoA synthetase: acs.
  Acetyl adenylate <=> Acetyl-CoA. Acetyl adenylate + CoA <=> AMP + Acetyl-CoA (R00236, EC 6.2.1.1). Catalysed by acetyl-CoA synthetase: acs.
  Acetaldehyde <=> Acetate. Acetaldehyde + NAD+ + H2O <=> Acetate + NADH + H+ (R00710, EC 1.2.1.3). Catalysed by aldehyde dehydrogenase (NAD+): KM029_12610.
  alpha-D-Ribose 1,2-cyclic phosphate 5-phosphate <=> D-Ribose 1,5-bisphosphate. alpha-D-Ribose 1,2-cyclic phosphate 5-phosphate + H2O <=> D-Ribose 1,5-bisphosphate (R10205, EC 3.1.4.55). Catalysed by phosphoribosyl 1,2-cyclic phosphate phosphodiesterase: KM029_08310.
  (R)-Lactate <=> Methylglyoxal. (R)-Lactate <=> Methylglyoxal + H2O (R09796, EC 4.2.1.130). Catalysed by D-lactate dehydratase / protein deglycase: hchA (KM029_25905).
  Methylglyoxal <=> Pyruvate. Methylglyoxal + NAD+ + H2O <=> Pyruvate + NADH + H+ (R00203, EC 1.2.1.22). Catalysed by lactaldehyde dehydrogenase / glycolaldehyde dehydrogenase: aldA.
  Pyruvate <=> Acetyl-CoA. Acetyl-CoA + Formate <=> CoA + Pyruvate (R00212, EC 2.3.1.54). Catalysed by formate C-acetyltransferase: pflB (KM029_00870).
  Pyruvate <=> (R)-Lactate. (R)-Lactate + NAD+ <=> Pyruvate + NADH + H+ (R00704, EC 1.1.1.28). Catalysed by D-lactate dehydrogenase: KM029_05050.
  Pyruvate <=> L-Cysteine. L-Cysteine + H2O <=> Hydrogen sulfide + Pyruvate + Ammonia (R00782, EC 4.4.1.1, 4.4.1.13). Catalysed by cystathionine gamma-lyase: KM029_11385; cysteine-S-conjugate beta-lyase: KM029_01145, KM029_17415, KM029_26580.
  L-Cystine <=> Thiocysteine. L-Cystine + H2O <=> Pyruvate + Ammonia + Thiocysteine (R02408, EC 4.4.1.1, 4.4.1.13). Catalysed by cystathionine gamma-lyase: KM029_11385; cysteine-S-conjugate beta-lyase: KM029_01145, KM029_17415, KM029_26580.
  L-Cysteate <=> 3-Sulfopyruvate. L-Cysteate + 2-Oxoglutarate <=> 3-Sulfopyruvate + L-Glutamate (R02433, EC 2.6.1.1). Catalysed by aspartate aminotransferase: KM029_10645.
  D-Alanine <=> D-Alanyl-D-alanine. ATP + 2 D-Alanine <=> ADP + Orthophosphate + D-Alanyl-D-alanine (R01150, EC 6.3.2.4). Catalysed by D-alanine-D-alanine ligase: KM029_07710, KM029_26540.
  Pyruvate <=> Mercaptopyruvate. Mercaptopyruvate + Thioredoxin <=> Hydrogen sulfide + Pyruvate + Thioredoxin disulfide (R03105, EC 2.8.1.2). Catalysed by thiosulfate/3-mercaptopyruvate sulfurtransferase: KM029_19360.
  3-Sulfinylpyruvate <=> 3-Sulfino-L-alanine. 3-Sulfino-L-alanine + 2-Oxoglutarate <=> 3-Sulfinylpyruvate + L-Glutamate (R02619, EC 2.6.1.1). Catalysed by aspartate aminotransferase: KM029_10645.
  L-Cysteine + [Enzyme]-cysteine <=> [Enzyme]-S-sulfanylcysteine. [Enzyme]-cysteine + L-Cysteine <=> [Enzyme]-S-sulfanylcysteine + L-Alanine (R07460, EC 2.8.1.7). Catalysed by cysteine desulfurase: KM029_13510.
  3-Sulfino-L-alanine <=> Hypotaurine. 3-Sulfino-L-alanine <=> Hypotaurine + CO2 (R02466, EC 4.1.1.15). Catalysed by glutamate decarboxylase: KM029_07840.
  Taurine <=> L-Cysteate. L-Cysteate <=> Taurine + CO2 (R01682, EC 4.1.1.15). Catalysed by glutamate decarboxylase: KM029_07840.
  Mercaptopyruvate <=> L-Cysteine. L-Cysteine + 2-Oxoglutarate <=> Mercaptopyruvate + Glutamate (R00896, EC 2.6.1.1). Catalysed by aspartate aminotransferase: KM029_10645.
  Phosphoenolpyruvate <=> Pyruvate. Nucleoside triphosphate + Pyruvate <=> NDP + Phosphoenolpyruvate (R02320, EC 2.7.1.40). Catalysed by pyruvate kinase: pyk.
  Oxaloacetate <=> L-Aspartate. L-Aspartate + H2O + Oxygen <=> Oxaloacetate + Ammonia + Hydrogen peroxide (R00357, EC 1.4.3.16). Catalysed by L-aspartate oxidase: nadB.
  Oxaloacetate <=> Pyruvate. Oxaloacetate + 2 Sodium cation <=> Pyruvate + CO2 + 2 Sodium cation (R12212, EC 7.2.4.2). Catalysed by carboxybiotin decarboxylase: KM029_04485.
  L-Threonine O-3-phosphate <=> D-1-Aminopropan-2-ol O-phosphate. L-Threonine O-3-phosphate <=> D-1-Aminopropan-2-ol O-phosphate + CO2 (R06530, EC 4.1.1.81). Catalysed by threonine-phosphate decarboxylase: KM029_20885.
  2-Oxoglutarate <=> Succinyl-CoA. 2-Oxoglutarate + CoA + NAD+ <=> Succinyl-CoA + CO2 + NADH + H+ (R08549, EC 1.2.1.105). Catalysed by 2-oxoglutarate dehydrogenase E1 component: KM029_01395; dihydrolipoyl dehydrogenase: lpdA; 2-oxoglutarate dehydrogenase E2 component (dihydrolipoamide succinyltransferase): odhB, KM029_10085.
  D-Glutamate <=> D-Glutamine. D-Glutamine + H2O <=> D-Glutamate + Ammonia (R01579, EC 3.5.1.2). Catalysed by glutaminase: KM029_08560.
  2-Methylpropanoyl-CoA <=> 2-Methylprop-2-enoyl-CoA. 2-Methylpropanoyl-CoA + Acceptor <=> 2-Methylprop-2-enoyl-CoA + Reduced acceptor (R02661, EC 1.3.8.1). Catalysed by butyryl-CoA dehydrogenase: KM029_14540.
  (S)-Methylmalonate semialdehyde <=> Methylmalonate. (S)-Methylmalonate semialdehyde + NAD+ + H2O <=> Methylmalonate + NADH + H+ (R03869, EC 1.2.1.3). Catalysed by aldehyde dehydrogenase (NAD+): KM029_12610.
  Phenylpyruvate <=> 2-Hydroxyphenylacetate. Phenylpyruvate + Oxygen <=> 2-Hydroxyphenylacetate + CO2 (R01372, EC 1.13.11.27). Catalysed by 4-hydroxyphenylpyruvate dioxygenase: hppD.
  L-Phenylalanine <=> L-Tyrosine. Tetrahydrobiopterin + L-Phenylalanine + Oxygen <=> Dihydrobiopterin + L-Tyrosine + H2O (R01795, EC 1.14.16.1). Catalysed by phenylalanine-4-hydroxylase: phhA (KM029_03325).
  Mandelonitrile <=> Prunasin. Prunasin + H2O <=> Mandelonitrile + D-Glucose (R02558, EC 3.2.1.21). Catalysed by beta-glucosidase: KM029_06830, KM029_18555, bglX (KM029_21150), bglX (KM029_22425), bglX (KM029_23005), KM029_23070, KM029_24025.
  Prunasin <=> Amygdalin. Prunasin + D-Glucose <=> Amygdalin + H2O (R02985, EC 3.2.1.21). Catalysed by beta-glucosidase: KM029_06830, KM029_18555, bglX, KM029_23070, KM029_24025.
  Isoquercitrin <=> Rutin. Rutin + H2O <=> Isoquercitrin + beta-L-Rhamnose (R13063, EC 3.2.1.40). Catalysed by alpha-L-rhamnosidase: KM029_22375.
  Quercetin <=> Isoquercitrin. Isoquercitrin + H2O <=> Quercetin + beta-D-Glucose (R13065, EC 3.2.1.21). Catalysed by beta-glucosidase: KM029_06830, KM029_18555, bglX, KM029_23070, KM029_24025.
  Itaconate <=> Itaconyl-CoA. ATP + Itaconate + CoA <=> ADP + Orthophosphate + Itaconyl-CoA (R02404, EC 6.2.1.5). Catalysed by succinyl-CoA synthetase alpha subunit: sucD; succinyl-CoA synthetase beta subunit: sucC.
  Glycerone phosphate <=> Methylglyoxal. Glycerone phosphate <=> Methylglyoxal + Orthophosphate (R01016, EC 4.2.3.3). Catalysed by methylglyoxal synthase: KM029_04020.
  GTP <=> Guanosine 3'-diphosphate 5'-triphosphate. ATP + GTP <=> AMP + Guanosine 3'-diphosphate 5'-triphosphate (R00429, EC 2.7.6.5). Catalysed by GTP diphosphokinase / guanosine-3',5'-bis(diphosphate) 3'-diphosphatase: KM029_17590.
  Guanosine 3'-diphosphate 5'-triphosphate <=> Guanosine 3',5'-bis(diphosphate). Guanosine 3'-diphosphate 5'-triphosphate + H2O <=> Guanosine 3',5'-bis(diphosphate) + Orthophosphate (R03409, EC 3.6.1.11, 3.6.1.40). Catalysed by exopolyphosphatase / guanosine-5'-triphosphate,3'-diphosphate pyrophosphatase: KM029_15030, KM029_17630.
  Guanosine 3',5'-bis(diphosphate) <=> GDP. Guanosine 3',5'-bis(diphosphate) + H2O <=> GDP + Diphosphate (R00336, EC 3.1.7.2). Catalysed by GTP diphosphokinase / guanosine-3',5'-bis(diphosphate) 3'-diphosphatase: KM029_17590.
  GDP <=> GTP. GTP + Pyruvate <=> GDP + Phosphoenolpyruvate (R00430, EC 2.7.1.40). Catalysed by pyruvate kinase: pyk.
  GTP <=> 3',5'-Cyclic GMP. GTP <=> 3',5'-Cyclic GMP + Diphosphate (R00434, EC 4.6.1.1). Catalysed by adenylate cyclase: KM029_11390, KM029_20850, KM029_23455, KM029_23475.
  Guanine <=> GMP. GMP + Diphosphate <=> Guanine + 5-Phospho-alpha-D-ribose 1-diphosphate (R01229, EC 2.4.2.8). Catalysed by hypoxanthine phosphoribosyltransferase: hpt (KM029_07355).
  Xanthine <=> Xanthosine 5'-phosphate. Xanthosine 5'-phosphate + Diphosphate <=> Xanthine + 5-Phospho-alpha-D-ribose 1-diphosphate (R02142, EC 2.4.2.8). Catalysed by hypoxanthine phosphoribosyltransferase: hpt.
  Xanthosine 5'-phosphate <=> Xanthosine. Xanthosine 5'-phosphate + H2O <=> Xanthosine + Orthophosphate (R02719, EC 3.1.3.5). Catalysed by 5'-nucleotidase: KM029_05110, KM029_26835; 5'/3'-nucleotidase: surE.
  Xanthosine <=> Xanthine. Xanthosine + Orthophosphate <=> Xanthine + alpha-D-Ribose 1-phosphate (R02297, EC 2.4.2.1). Catalysed by purine-nucleoside phosphorylase: KM029_16265; purine-nucleoside phosphorylase: deoD.

Name of this pathway: Metabolic pathways - Flammeovirga kamogawensis
KEGG pathway fka01100
